Cardiolipin Biosynthesis CL(14:0/20:5(5Z,8Z,11Z,14Z,17Z)/18:4(6Z,9Z,12Z,15Z)/18:1(9Z)) (PW204016)

Organism: Homo sapiens
Category: Metabolic

Description
Cardiolipin (CL) is an important component of the inner mitochondrial membrane where it constitutes about 20% of the total lipid composition. It is essential for the optimal function of numerous enzymes that are involved in mitochondrial energy metabolism (Wikipedia). Cardiolipin biosynthesis occurs mainly in the mitochondria, but there also exists an alternative synthesis route for CDP-diacylglycerol that takes place in the endoplasmic reticulum. This second route may supplement this pathway. All membrane-localized enzymes are coloured dark green in the image. First, dihydroxyacetone phosphate (or glycerone phosphate) from glycolysis is used by the cytosolic enzyme glycerol-3-phosphate dehydrogenase [NAD(+)] to synthesize sn-glycerol 3-phosphate. Second, the mitochondrial outer membrane enzyme glycerol-3-phosphate acyltransferase esterifies an acyl-group to the sn-1 position of sn-glycerol 3-phosphate to form 1-acyl-sn-glycerol 3-phosphate (lysophosphatidic acid or LPA). Third, the enzyme 1-acyl-sn-glycerol-3-phosphate acyltransferase converts LPA into phosphatidic acid (PA or 1,2-diacyl-sn-glycerol 3-phosphate) by esterifying an acyl-group to the sn-2 position of the glycerol backbone. PA is then transferred to the inner mitochondrial membrane to continue cardiolipin synthesis. Fourth, magnesium-dependent phosphatidate cytidylyltransferase catalyzes the conversion of PA into CDP-diacylglycerol. Fifth, CDP-diacylglycerol--glycerol-3-phosphate 3-phosphatidyltransferase synthesizes phosphatidylglycerophosphate (PGP). Sixth, phosphatidylglycerophosphatase and protein-tyrosine phosphatase dephosphorylates PGP to form phosphatidylglycerol (PG). Last, cardiolipin synthase catalyzes the synthesis of cardiolipin by transferring a phosphatidyl group from a second CDP-diacylglycerol to PG. It requires a divalent metal cation cofactor.

Reactions among these elements
1. Dihydroxyacetone phosphate + NADH => Glycerol 3-phosphate + NAD; catalyst: Glycerol-3-phosphate dehydrogenase [NAD(+)], cytoplasmic (GPD1)
2. CDP-DG(14:0/20:5(5Z,8Z,11Z,14Z,17Z)) + Glycerol 3-phosphate => PGP(14:0/20:5(5Z,8Z,11Z,14Z,17Z)) + Cytidine monophosphate; catalyst: CDP-diacylglycerol--glycerol-3-phosphate 3-phosphatidyltransferase, mitochondrial
3. Tetradecanoyl-CoA  + Glycerol 3-phosphate => Coenzyme A + LysoPA(14:0/0:0); catalyst: Glycerol-3-phosphate acyltransferase (GPAM), glycerol-3-phosphate acyltransferase
4. LysoPA(14:0/0:0) + Eicosapentaenoyl-CoA => Coenzyme A + PA(14:0/20:5(5Z,8Z,11Z,14Z,17Z)); catalyst: 1-Acyl-sn-glycerol-3-phosphate acyltransferase epsilon

Proteins
Glycerol-3-phosphate dehydrogenase [NAD(+)], cytoplasmic (GPD1, P21695); 1-Acyl-sn-glycerol-3-phosphate acyltransferase epsilon (AGPAT5, Q9NUQ2); Phosphatidate cytidylyltransferase 2 (CDS2, O95674); CDP-diacylglycerol--glycerol-3-phosphate 3-phosphatidyltransferase, mitochondrial (PGS1, Q32NB8); Phosphatidylglycerophosphatase and protein-tyrosine phosphatase 1 (PTPMT1, Q8WUK0); Cardiolipin synthase (CRLS1, Q9UJA2); Glycerol-3-phosphate acyltransferase

Genes in the diagram
GPAM

Metabolites
CDP-DG(14:0/20:5(5Z,8Z,11Z,14Z,17Z)); Coenzyme A; Cytidine monophosphate; Cytidine triphosphate; Dihydroxyacetone phosphate; Eicosapentaenoyl-CoA; Glycerol 3-phosphate; Hydrogen Ion; LysoPA(14:0/0:0); NAD; NADH; PA(14:0/20:5(5Z,8Z,11Z,14Z,17Z)); PG(16:0/16:0); PGP(14:0/20:5(5Z,8Z,11Z,14Z,17Z)); Phosphate; Pyrophosphate; Tetradecanoyl-CoA ; Water

References
PMID 16678169, PMID 21173190, PMID 22409430, PMID 18238778, PMID 16460752